AGORA2 Streptococcus agalactiae MRI Z1 214: Folate metabolism
Organism: Streptococcus agalactiae MRI Z1 214
29 reactions and 27 genes.

reaction | equation | compartment | EC | gene rule | PMID
ADCS: 4-amino-4-deoxychorismate synthase | chorismate + L-glutamine -> 4-amino-4-deoxychorismate + L-glutamate | cytosol | 2.6.1.85 | 1154877.3.1511_22.peg or 1154877.3.2188_21.peg | -
ADCL: 4-aminobenzoate synthase | 4-amino-4-deoxychorismate -> 4-Aminobenzoate + H+ + Pyruvate | cytosol | 4.1.3.38 | 1154877.3.1511_22.peg | -
DHPS: dihydropteroate synthase | 2-Amino-4-hydroxy-6-hydroxymethyl-7,8-dihydropteridine + 4-Aminobenzoate -> Dihydropteroate + H2O | cytosol | 2.5.1.15 | (WP_000690164.1 or SAG0162_RS22130) or aroA [WP_000772014.1] | -
DHFS: dihydrofolate synthase | ATP + Dihydropteroate + L-glutamate -> ADP + 7,8-Dihydrofolate + H+ + phosphate | cytosol | 6.3.2.12 | 1154877.3.1840_11_19.peg | -
DHFOR2: dihydrofolate reductase | 7,8-Dihydrofolate + NADP+ <-> Folate + NADPH | cytosol | 1.5.1.3 | SAG0162_RS14020 or WP_000358403.1 or QOR44_RS06445 [WP_000166043.1] | -
DHFR: Dihydrofolate Reductase | 7,8-Dihydrofolate + H+ + NADPH <-> NADP+ + 5,6,7,8-Tetrahydrofolate | cytosol | 1.5.1.3 | 1154877.3.216_12.peg | -
5MTHFGLUNFT: 5-Formyltetrahydrofolate:L-glutamate N-formiminotransferase | 5-formyltetrahydrofolate(2-) + L-glutamate <-> H+ + N-Formyl-L-glutamate + 5,6,7,8-Tetrahydrofolate | cytosol | - | SAG0162_RS23030 or WP_000163891.1 | -
FPGS_tm: TetrahydrofolateL-glutamate gamma-ligase (ADP-forming) | ATP + L-glutamate + 5,6,7,8-Tetrahydrofolate -> ADP + H+ + phosphate + Tetrahydrofolyl-[Glu](2) | cytosol | 6.3.2.17 | 1154877.3.1840_11_19.peg | -
FTHFL: Formate-Tetrahydrofolate Ligase | ATP + Formate + 5,6,7,8-Tetrahydrofolate -> 10-Formyltetrahydrofolate + ADP + phosphate | cytosol | 6.3.2.17 | SAG0162_RS21170 or WP_000845316.1 | -
FPGS7: Folylpolyglutamate Synthetase (10Fthf) | 10-Formyltetrahydrofolate + ATP + 4 L-glutamate -> 10-formyltetrahydrofolate-[Glu](5) + ADP + 3 H2O + H+ + phosphate | cytosol | 6.3.2.17 | (SAG0162_RS22140 or WP_000222115.1) and SAG0162_RS22140 | -
MTHFC: Methenyltetrahydrofolate Cyclohydrolase | H2O + 5,10-Methenyltetrahydrofolate <-> 10-Formyltetrahydrofolate + H+ | cytosol | 3.5.4.9 | (SAG0162_RS21170 or WP_000845316.1) or (SAG0162_RS24025 and SAG0162_RS24025) | -
GLUFORT: Glutamate formiminotransferase (EC 2.1.2.5) @ Glutamate formyltransferase | 5-Formiminotetrahydrofolate + L-glutamate <-> N-Formimidoyl-L-glutamate + H+ + 5,6,7,8-Tetrahydrofolate | cytosol | 2.1.2.5 | SAG0162_RS23030 or WP_000163891.1 | -
GLYCL: Glycine Cleavage System | Glycine + NAD+ + 5,6,7,8-Tetrahydrofolate -> CO2 + 5,10-Methylenetetrahydrofolate + NADH + Ammonium | cytosol | 2.1.2.10 | SAG0162_RS15675 or WP_000685107.1 | -
METFR: methylenetetrahydrofolate reductase NADPH2 | 5-Methyltetrahydrofolate + NADP+ <-> 2 H+ + 5,10-Methylenetetrahydrofolate + NADPH | cytosol | 1.5.1.20 | SAG0162_RS14540 | -
MTHFD: Methylenetetrahydrofolate Dehydrogenase (NADP) | 5,10-Methylenetetrahydrofolate + NADP+ <-> 5,10-Methenyltetrahydrofolate + NADPH | cytosol | 1.5.1.5 | SAG0162_RS24025 and SAG0162_RS24025 | -
FOMETR: aminomethyltransferase | 5-formyltetrahydrofolate(2-) + H+ <-> H2O + 5,10-Methenyltetrahydrofolate | cytosol | - | SAG0162_RS15675 or WP_000685107.1 | -
THFHL: rxn03005 | N2-Formyl-N1-(5-phospho-D-ribosyl)glycinamide + 2 H+ + 5,6,7,8-Tetrahydrofolate <-> N1-(5-Phospho-D-ribosyl)glycinamide + H2O + 5,10-Methenyltetrahydrofolate | cytosol | - | WP_000685107.1 or SAG0162_RS15675 | -
FOLD3: dihydropteroate synthase | 2-Amino-4-hydroxy-6-hydroxymethyl-7,8-dihydropteridine diphosphate + 4-Aminobenzoate -> Dihydropteroate + Diphosphate | cytosol | 2.5.1.15 | 1154877.3.1838.peg | -
AKP1: alkaline phosphatase (Dihydroneopterin) | 7,8-dihydroneopterin 3-triphosphate(4-) + 3 H2O -> Dihydroneopterin + 2 H+ + 3 phosphate | cytosol | 3.1.3.1 | WP_000721263.1 | -
DHNPA: dihydroneopterin aldolase | Dihydroneopterin -> 2-Amino-4-hydroxy-6-hydroxymethyl-7,8-dihydropteridine + glycolaldehyde | cytosol | 4.1.2.25 | 1154877.3.1837_7.peg | -
HPPK: 2-amino-4-hydroxy-6-hydroxymethyldihydropteridine diphosphokinase | 2-Amino-4-hydroxy-6-hydroxymethyl-7,8-dihydropteridine + ATP -> 2-Amino-4-hydroxy-6-hydroxymethyl-7,8-dihydropteridine diphosphate + AMP + H+ | cytosol | 2.7.6.3 | 1154877.3.1836.peg | -
DAPMDH: Meso-diaminopimelate D-dehydrogenase | meso-2,6-Diaminoheptanedioate + H2O + NADP+ <-> H+ + L-2-Amino-6-oxopimelate + NADPH + Ammonium | cytosol | 1.4.1.16 | - | -
DNTPPA: Dihydroneopterin triphosphate pyrophosphatase | 7,8-dihydroneopterin 3-triphosphate(4-) + H2O -> Dihydroneopterin monophosphate + H+ + Diphosphate | cytosol | 3.6.1.- | - | -
DNMPPA: Dihydroneopterin monophosphate dephosphorylase | Dihydroneopterin monophosphate + H2O -> Dihydroneopterin + phosphate | cytosol | 3.6.1.- | - | -
FTHFCL: 5-Formethyltetrahydrofolate Cyclo-Ligase | 5-formyltetrahydrofolate(2-) + ATP -> ADP + 5,10-Methenyltetrahydrofolate + phosphate | cytosol | 6.3.3.2 | WP_000412413.1 or SAG0162_RS16200 | -
r0120: GTP 7, 8-8, 9-Dihydrolase | GTP + H2O -> Formamidopyrimidine nucleoside triphosphate | cytosol | 3.5.4.16 | SAG0162_RS22135 | -
r0775: Formamidopyrimidine Nucleoside Triphosphate 7, 8-8, 9-Dihydrolase | Formamidopyrimidine nucleoside triphosphate + H2O -> 2,5-Diaminopyrimidine nucleoside triphosphate + Formate + H+ | cytosol | 3.5.4.16 | SAG0162_RS22135 | -
r0777: GTP 7, 8-8, 9-Dihydrolase | 2,5-Diaminopyrimidine nucleoside triphosphate -> 2,5-Diamino-6-(5-triphosphoryl-3,4-trihydroxy-2-oxopentyl)- amino-4-oxopyrimidine | cytosol | 3.5.4.16 | SAG0162_RS22135 | -
r0708: 2-Amino-4-Hydroxy-6- (Erythro-1, 2, 3-Trihydroxypropyl) Dihydropteridine Triphosphate 7, 8-8, 9-Dihydrolase | 7,8-dihydroneopterin 3-triphosphate(4-) + H2O -> 2,5-Diamino-6-(5-triphosphoryl-3,4-trihydroxy-2-oxopentyl)- amino-4-oxopyrimidine | cytosol | 3.5.4.16 | SAG0162_RS22135 | -